A KEGG organism pathway
Organism: Nocardioides sp. QY071 (Prokaryotes > Bacteria > Actinomycetota > Nocardioides)
Derived from the reference map by orthology, which does not show that the pathway is active here.
Only part of this genome's gene assignments is listed here.

Interactions and regulation (reference wiring, genes placed by orthology)
  Key: -> activation, -| inhibition, => induced expression, =| repressed expression, --- binding, -+- dissociation, ..> indirect effect, -/- lost interaction, ... state change.
  Orthophosphate is linked to QI633_04285 [senX3] (relation type not given)
  CO is linked to QI633_09510 [devS] (relation type not given)
  Nitric oxide is linked to QI633_09510 [devS] (relation type not given)
  mtrB -> mtrA (phosphorylation)
  mtrA => dnaA
  QI633_04335 [vanRAc] => QI633_04330 [vanY]

Genes
  narI (QI633_12115): nitrate reductase gamma subunit [K00374; EC 1.7.5.1, 1.7.99.-]
  QI633_12145: cytochrome ubiquinol oxidase subunit I [K00425; EC 7.1.1.7]
  QI633_04200: acetyl-CoA C-acetyltransferase [K00626; EC 2.3.1.9]
  QI633_14170: thiolase domain-containing protein [K00626; EC 2.3.1.9]
  QI633_17850: acetyl-CoA acetyltransferase [K00626; EC 2.3.1.9]
  QI633_24300: acetyl-CoA C-acyltransferase [K00626; EC 2.3.1.9]
  QI633_06720: glycoside hydrolase family 6 protein [K01179; EC 3.2.1.4]
  kdpA (QI633_26115): potassium-transporting ATPase potassium-binding subunit [K01546]
  kdpB (QI633_26120): potassium-transporting ATPase ATP-binding subunit [K01547; EC 7.2.2.6]
  kdpC (QI633_26125): potassium-transporting ATPase KdpC subunit [K01548]
  QI633_09150: glutamine synthetase family protein [K01915; EC 6.3.1.2]
  QI633_15745: AAA family ATPase [K02282]
  dnaA (QI633_00005): chromosomal replication initiator protein [K02313]
  QI633_27065: hypothetical protein [K02651]
  QI633_21825: chemotaxis protein CheA [K03407; EC 2.7.13.3]
  QI633_21820: chemotaxis protein CheW [K03408]
  QI633_21830: carbon storage regulator [K03563]
  QI633_04330: M15 family metallopeptidase [K07260; EC 3.4.17.14]
  mtrB (QI633_06925): two-component system, OmpR family, sensor histidine kinase MtrB [K07654; EC 2.7.13.3]
  mtrA (QI633_06920): two-component system, OmpR family, response regulator MtrA [K07670]
  QI633_09510: GAF domain-containing protein [K07682; EC 2.7.13.3]
  QI633_04285: ATP-binding protein [K07768; EC 2.7.13.3]
  QI633_19580: tripartite tricarboxylate transporter permease [K07793]
  QI633_04335: response regulator transcription factor [K18352]

The pathway described above: Two-component system - Nocardioides sp. QY071
KEGG pathway nocq02020
Class: Environmental Information Processing > Signal transduction
